Lipopolysaccharide Biosynthesis / Recycling in Methylobacterium nodulans ORS 2060
Subsystem of KBase model GCF_000022085.1, a genome-scale metabolic model of Methylobacterium nodulans ORS 2060. It holds 10 reactions.
The model file names no subsystems; reactions are grouped by the subsystem or pathway that their identifiers have in BiGG, VMH, KEGG or MetaCyc, so a group may be only a fragment of its pathway.

- ATP + heptosyl-heptosyl-kdo2-lipidA → ADP + 4 H+ + phospho-heptosyl-heptosyl-kdo2-lipidA in the cytosol. LPS heptose kinase I (LPS core synthesis), no gene assigned.
- ADP-L-glycero-D-manno-heptose + phospho-heptosyl-heptosyl-kdo2-lipidA → ADP + heptosyl-phospho-heptosyl-heptosyl-kdo2-lipidA in the cytosol. heptosyltransferase III (LPS core synthesis), no gene assigned.
- ATP + heptosyl-phospho-heptosyl-heptosyl-kdo2-lipidA → ADP + H+ + phospho-heptosyl-phospho-heptosyl-heptosyl-kdo2-lipidA in the cytosol. LPS heptose kinase II (LPS core synthesis), no gene assigned.
- CMP-KDO + phospho-heptosyl-phospho-heptosyl-heptosyl-kdo2-lipidA → CMP + H+ + kdo-phospho-heptosyl-phospho-heptosyl-heptosyl-kdo2-lipidA in the cytosol. 3-deoxy-D-manno-octulosonic acid transferase III (LPS core biosynthesis), no gene assigned.
- 4 H+ + dTDP-rhamnose + kdo-phospho-heptosyl-phospho-heptosyl-heptosyl-kdo2-lipidA → dTDP + inner core oligosaccharide lipid A in the cytosol. rhamnosyltransferase I (LPS core biosynthesis), no gene assigned.
- UDP-glucose + inner core oligosaccharide lipid A → UDP + 4 H+ + glucosyl-inner core oligosaccharide lipid A in the cytosol. glucosyltransferase I (LPS core synthesis), no gene assigned.
- UDP-glucose + glucosyl-inner core oligosaccharide lipid A → UDP + galactosyl-glucosyl-inner core oligosaccharide lipid A in the cytosol. galactosyltransferase I (LPS core synthesis), no gene assigned.
- UDP-glucose + galactosyl-glucosyl-inner core oligosaccharide lipid A → UDP + glucosyl-galactosyl-glucosyl-inner core oligosaccharide lipid A in the cytosol. glucosyltransferase II (LPS core synthesis), no gene assigned.
- UDP-glucose + glucosyl-galactosyl-glucosyl-inner core oligosaccharide lipid A → UDP + glucosyl-glucosyl-galactosyl-glucosyl-inner core oligosaccharide lipid A in the cytosol. glucosyltransferase III (LPS core synthesis), no gene assigned.
- ADP-L-glycero-D-manno-heptose + glucosyl-glucosyl-galactosyl-glucosyl-inner core oligosaccharide lipid A → ADP + core oligosaccharide lipid A in the cytosol. heptosyltransferase IV (LPS core synthesis), no gene assigned.